Pantothenate and CoA biosynthesis in Erysipelotrichaceae bacterium 3_1_53
Subsystem of 658659.0 (lanl/friendlyNets), a genome-scale metabolic model of Erysipelotrichaceae bacterium 3_1_53. It holds 12 reactions and 8 genes.
The model file names no subsystems; reactions are grouped by the subsystem or pathway that their identifiers have in BiGG, VMH, KEGG or MetaCyc, so a group may be only a fragment of its pathway.

1. CoA:apo-[acyl-carrier-protein] pantetheinephosphotransferase (rxn06023_c0), EC 2.7.8.-, 2.7.8.7
   apo-ACP + CoA <-> Adenosine 3-5-bisphosphate + ACP  (cytosol)
   Genes: EFP62087.1

2. ATP:pantothenate 4'-phosphotransferase (rxn12510_c0), EC 2.7.1.33
   PAN + ATP -> ADP + H+ + 4-phosphopantothenate  (cytosol)
   Genes: EFP62176.1

3. (R)-4'-Phosphopantothenate:L-cysteine ligase (rxn09177_c0), EC 6.3.2.5
   CTP + L-Cysteine + 4-phosphopantothenate -> (R)-4'-Phosphopantothenoyl-L-cysteine + PPi + CMP + 2 H+  (cytosol)
   Genes: EFP62177.1

4. N-[(R)-4'-Phosphopantothenoyl]-L-cysteine carboxy-lyase (rxn02341_c0), EC 4.1.1.36
   H+ + (R)-4'-Phosphopantothenoyl-L-cysteine -> CO2 + Phosphopantetheine  (cytosol)
   Genes: EFP62177.1

5. ATP:pantetheine-4'-phosphate adenylyltransferase (rxn02175_c0), EC 2.7.7.3
   Phosphopantetheine + ATP -> PPi + Dephospho-CoA  (cytosol)
   Genes: EFP62252.1

6. ATP:dephospho-CoA 3'-phosphotransferase (rxn00100_c0), EC 2.7.1.24
   Dephospho-CoA + ATP -> ADP + CoA + H+  (cytosol)
   Genes: EFP61084.1

7. (R)-4'-Phosphopantothenate:L-cysteine ligase (rxn12512_c0), EC 6.3.2.5, 6.3.2.51
   ATP + L-Cysteine + 4-phosphopantothenate -> PPi + AMP + 2 H+ + (R)-4'-Phosphopantothenoyl-L-cysteine  (cytosol)
   Genes: EFP62177.1

8. ATP:pantothenate 4'-phosphotransferase (rxn03047_c0), EC 2.7.1.33
   N-Pantothenoylcysteine + ATP -> ADP + H+ + (R)-4'-Phosphopantothenoyl-L-cysteine  (cytosol)
   Genes: EFP62176.1

9. (R)-Pantoate:NADP+ 2-oxidoreductase (rxn01790_c0), EC 1.1.1.169
   Pantoate + NADP <-> 2-Dehydropantoate + NADPH + H+  (cytosol)
   Genes: EFP59683.1

10. ATP:pantothenate 4'-phosphotransferase (rxn02128_c0), EC 2.7.1.33, 2.7.1.34
   Pantetheine + ATP -> ADP + H+ + Phosphopantetheine  (cytosol)
   Genes: EFP62176.1

11. 2,3-Dihydroxy-3-methylbutanoate:NADP+ oxidoreductase (isomerizing) (rxn02186_c0), EC 1.1.1.86
   ALCTT + NADPH + H+ <-> NADP + 2,3-Dihydroxy-isovalerate  (cytosol)
   Genes: EFP61149.1

12. 2,3-Dihydroxy-3-methylbutanoate hydro-lyase (rxn00898_c0), EC 4.2.1.9
   2,3-Dihydroxy-isovalerate -> 3-Methyl-2-oxobutanoate + H2O  (cytosol)
   Genes: EFP61150.1

Genes: EFP62177.1, EFP61150.1, EFP61084.1, EFP62252.1, EFP62087.1, EFP62176.1, EFP59683.1, EFP61149.1